A KEGG organism pathway
Organism: Sphingomonas sp. R1 (Prokaryotes > Bacteria > Alphaproteobacteria > Sphingomonas)
Derived from the reference map by orthology, which does not show that the pathway is active here.
Only part of this genome's gene assignments is listed here.

## Reactions
* O-Phospho-4-hydroxy-L-threonine => 2-Amino-3-oxo-4-phosphonooxybutyrate. O-Phospho-4-hydroxy-L-threonine + NAD+ <=> 2-Amino-3-oxo-4-phosphonooxybutyrate + NADH + H+ (R05681, EC 1.1.1.262). Catalysed by 4-hydroxythreonine-4-phosphate dehydrogenase: pdxA (OIM94_03560).
* 2-Amino-3-oxo-4-phosphonooxybutyrate => 3-Amino-2-oxopropyl phosphate. 2-Amino-3-oxo-4-phosphonooxybutyrate <=> 3-Amino-2-oxopropyl phosphate + CO2 (R07406, EC 1.1.1.262). Catalysed by 4-hydroxythreonine-4-phosphate dehydrogenase: pdxA.
* Pyridoxine phosphate => Pyridoxal phosphate. Pyridoxine phosphate + Oxygen <=> Hydrogen peroxide + Pyridoxal phosphate (R00278, EC 1.4.3.5). Catalysed by pyridoxamine 5'-phosphate oxidase: pdxH (OIM94_11750).
* Pyridoxine <=> Pyridoxal. Pyridoxine + Oxygen <=> Pyridoxal + Hydrogen peroxide (R01711, EC 1.4.3.5). Catalysed by pyridoxamine 5'-phosphate oxidase: pdxH.
* Pyridoxamine phosphate => Pyridoxal phosphate. Pyridoxamine phosphate + H2O + Oxygen <=> Pyridoxal phosphate + Ammonia + Hydrogen peroxide (R00277, EC 1.4.3.5). Catalysed by pyridoxamine 5'-phosphate oxidase: pdxH.
* Pyridoxamine <=> Pyridoxal. Pyridoxamine + H2O + Oxygen <=> Pyridoxal + Ammonia + Hydrogen peroxide (R01710, EC 1.4.3.5). Catalysed by pyridoxamine 5'-phosphate oxidase: pdxH.

Name of this pathway: Vitamin B6 metabolism - Sphingomonas sp. R1
KEGG pathway sprr00750
Class: Metabolism > Metabolism of cofactors and vitamins
